1196181.4 (emmamglass/PATHGENN): Propanoate metabolism
Organism: Listeria monocytogenes serotype 1/2a str. 04-5457
12 reactions and 26 genes.
The model file names no subsystems; reactions are grouped by the subsystem or pathway that their identifiers have in BiGG, VMH, KEGG or MetaCyc, so a group may be only a fragment of its pathway.
The model names genes by KEGG entries, such as lmn:LM5578_1727. These are probably homologs, not this organism's own genes.

1. ATP:propanoate phosphotransferase (rxn28091_c), EC 2.7.2.1, 2.7.2.15
   Propionate + ATP <=> Propionyl phosphate + ADP  (cytosol)
   Genes: lmn:LM5578_1727 or lmn:LM5578_1241 or achr:C2U31_11105

2. PTAALT-RXN (rxn28107_c), EC 2.3.1.-, 2.3.1.222, 2.3.1.8
   Phosphate + Propionyl-CoA <=> CoA + Propionyl phosphate  (cytosol)
   Genes: lmo:lmo1160 or rtg:NCTC13098_06494 or lmo:lmo2103 or lia:JL58_06030

3. Glycerone-Phosphate Phosphate-Lyase (Methylglyoxal-Forming) (rxn00748_c), EC 4.2.3.3
   Glycerone-phosphate => Phosphate + 2-Oxopropanal  (cytosol)
   Genes: lmo:lmo1906

4. R02528 (rxn26078_c), EC 1.1.1.-
   NADPH + H+ + 2-Oxopropanal <=> Acetol + NADP  (cytosol)
   Genes: lmo:lmo0554

5. ATP:propanoate adenyltransferase (rxn35418_c), EC 6.2.1.1, 6.2.1.17
   ATP + Propionate => Propionyladenylate + PPi  (cytosol)
   Genes: lmn:LM5578_0140 or llm:llmg_0627

6. Propionyladenylate:Coa Propionyltransferase (rxn35424_c), EC 6.2.1.1, 6.2.1.17
   CoA + Propionyladenylate <=> AMP + H+ + Propionyl-CoA  (cytosol)
   Genes: lmn:LM5578_0140 or llm:llmg_0627

7. Lactoyl-Coa:Propanoate Coa-Transferase (rxn01056_c), EC 2.8.3.-, 2.8.3.1
   Lactoyl-CoA + Propionate <=> Propionyl-CoA + L-Lactate  (cytosol)
   Genes: lmn:LM5578_2375

8. 2-Oxobutanoate formate lyase (rxn35425_c), EC 2.3.1.-, 2.3.1.54
   CoA + 2-Oxobutyrate <=> Formate + Propionyl-CoA  (cytosol)
   Genes: lmo:lmo1406 or lmo:lmo1917

9. 2-Hydroxybutyrate:NAD+ oxidoreductase (rxn00741_c), EC 1.1.1.27
   2-Hydroxybutyrate + NAD <=> NADH + H+ + 2-Oxobutyrate  (cytosol)
   Genes: tvu:AB849_006125 or lmn:LM5578_1814 or lmo:lmo1534 or lmo:lmo0210

10. Propane-1,2-Diol Hydro-Lyase (rxn15325_c), EC 4.2.1.28
   (2S)-propane-1,2-diol => H2O + Propanal  (cytosol)
   Genes: cale:FDN13_09670 or lmo:lmo1153 or lmo:lmo1154 or lmr:LMR479A_1176

11. Propane-1,3-diol:NAD+ 1-oxidoreductase (rxn01710_c), EC 1.1.1.1, 1.1.1.202
   NADH + H+ + Propanal <=> Optal + NAD  (cytosol)
   Genes: lmn:LM5578_1239 or yel:LC20_02023 or lmn:LM5578_1244

12. (2S,3R)-3-Hydroxybutane-1,2,3-tricarboxylate pyruvate-lyase (rxn31866_c), EC 4.1.3.30
   Methylisocitrate <=> Succinate + Pyruvate  (cytosol)
   Genes: cio:CEQ15_06845